One subsystem of Generated by homology with MetaCyc database (JunGeng/Microbiota-D3), a genome-scale metabolic model of Eubacterium ventriosum ATCC 27560: 7 reactions and 7 genes.

1. glycerol-3-phosphate cytidylyltransferase, EC 2.7.7.39
   CTP + sn-glycerol 3-phosphate + H+ → CDP-glycerol + diphosphate  (system)
   Genes: tagD [WP_005361381.1]

2. ribitol-5-phosphate 1-dehydrogenase, EC 1.1.1.405
   NADPH + H+ + D-ribulose 5-phosphate → D-ribitol 5-phosphate + NADP+  (system)
   Genes: NQ558_RS02540 [WP_005361416.1]

3. ribitol-5-phosphate cytidylyltransferase;D-ribitol-5-phosphate cytidylyltransferase, EC 2.7.7.40
   D-ribitol 5-phosphate + CTP + H+ → CDP-ribitol + diphosphate  (system)
   Genes: NQ558_RS02535 [WP_005361417.1]

4. D-alanine carrier protein:PG D-alanyltransferase
   D-Ala-DltC + L-1-PHOSPHATIDYL-GLYCEROL → 1-Phosphatidyl-2-O-D-Ala-Glycerol + ACP  (system)
   Genes: dltD [WP_005361422.1]

5. PG:teichoic acid D-alanyltransferase
   1-Phosphatidyl-2-O-D-Ala-Glycerol + (2-Glc-Rib-ol)n-Rib-ol-P-Gro-P-ManNAc-GlcNAc-PP-undecaprenol → 4-O-[4-O-(D-alanyl)-2-O-(beta-D-glucosyl)-ribityl]n-(ribityl)-(2R)-glycerophospho]-N-acetyl-beta-D-mannosaminyl-(1->4)-N-acetyl-alpha-D-glucosaminyl-diphospho-ditrans,octacis-undecaprenol + L-1-PHOSPHATIDYL-GLYCEROL  (system)
   Genes: dltB [WP_005361426.1]

6. polyisoprenyl-teichoic acid--peptidoglycan teichoic acid transferase
   ditrans,octacis-undecaprenyldiphospho-[(N-acetyl-beta-D-glucosaminyl)-(1,4)-]-N-acetyl-alpha-D-muramoyl-L-alanyl-gamma-D-glutamyl-meso-2,6-diaminopimeloyl-D-alanyl-D-alanine + 4-O-[4-O-(D-alanyl)-2-O-(beta-D-glucosyl)-ribityl]n-(ribityl)-(2R)-glycerophospho]-N-acetyl-beta-D-mannosaminyl-(1->4)-N-acetyl-alpha-D-glucosaminyl-diphospho-ditrans,octacis-undecaprenol + H2O → di-trans,octa-cis-undecaprenyl phosphate + 2 H+ + Rbo-P-Teichoic-Bacillus-peptidoglycan + di-trans,octa-cis-undecaprenyl diphosphate  (system)
   Genes: WP_005358637.1

7. D-alanine--[D-alanyl carrier protein] ligase;D-alanine--[D-alanine carrier protein] ligase, EC 6.2.1.54
   ATP + D-alanine + ACP → AMP + D-Ala-DltC + diphosphate  (system)
   Genes: dltA [WP_005361428.1]

Genes: dltD, dltA, NQ558_RS02535, tagD, WP_005358637.1, dltB, NQ558_RS02540

Subsystem: poly(ribitol phosphate) wall teichoic acid biosynthesis I (B. subtilis)